Cardiolipin Biosynthesis CL(i-12:0/i-14:0/19:0/25:0) (SMP0501112)

Organism: Mus musculus
Category: Metabolite Pathway / Metabolic

Description
Cardiolipin (CL) is an important component of the inner mitochondrial membrane where it constitutes about 20% of the total lipid composition. It is essential for the optimal function of numerous enzymes that are involved in mitochondrial energy metabolism (Wikipedia). Cardiolipin biosynthesis occurs mainly in the mitochondria, but there also exists an alternative synthesis route for CDP-diacylglycerol that takes place in the endoplasmic reticulum. This second route may supplement this pathway. All membrane-localized enzymes are coloured dark green in the image. First, dihydroxyacetone phosphate (or glycerone phosphate) from glycolysis is used by the cytosolic enzyme glycerol-3-phosphate dehydrogenase [NAD(+)] to synthesize sn-glycerol 3-phosphate. Second, the mitochondrial outer membrane enzyme glycerol-3-phosphate acyltransferase esterifies an acyl-group to the sn-1 position of sn-glycerol 3-phosphate to form 1-acyl-sn-glycerol 3-phosphate (lysophosphatidic acid or LPA). Third, the enzyme 1-acyl-sn-glycerol-3-phosphate acyltransferase converts LPA into phosphatidic acid (PA or 1,2-diacyl-sn-glycerol 3-phosphate) by esterifying an acyl-group to the sn-2 position of the glycerol backbone. PA is then transferred to the inner mitochondrial membrane to continue cardiolipin synthesis. Fourth, magnesium-dependent phosphatidate cytidylyltransferase catalyzes the conversion of PA into CDP-diacylglycerol. Fifth, CDP-diacylglycerol--glycerol-3-phosphate 3-phosphatidyltransferase synthesizes phosphatidylglycerophosphate (PGP). Sixth, phosphatidylglycerophosphatase and protein-tyrosine phosphatase dephosphorylates PGP to form phosphatidylglycerol (PG). Last, cardiolipin synthase catalyzes the synthesis of cardiolipin by transferring a phosphatidyl group from a second CDP-diacylglycerol to PG. It requires a divalent metal cation cofactor.

Reactions among these elements
1. Dihydroxyacetone phosphate + NADH => Glycerol 3-phosphate + NAD; enzyme: Glycerol-3-phosphate dehydrogenase [NAD(+)], cytoplasmic (Gpd1)
2. Isododecanoyl-CoA + Glycerol 3-phosphate => Coenzyme A + LysoPA(i-12:0/0:0); enzyme: Glycerol-3-phosphate acyltransferase
3. LysoPA(i-12:0/0:0) + Isotetradecanoyl-CoA => PA(i-12:0/i-14:0) + Coenzyme A; enzyme: 1-Acyl-sn-glycerol-3-phosphate acyltransferase epsilon
4. Cytidine triphosphate + PA(i-12:0/i-14:0) => Pyrophosphate + CDP-DG(i-12:0/i-14:0); enzyme: Phosphatidate cytidylyltransferase 2
5. CDP-DG(i-12:0/i-14:0) + Glycerol 3-phosphate => PGP(i-12:0/i-14:0) + Cytidine monophosphate; enzyme: CDP-diacylglycerol--glycerol-3-phosphate 3-phosphatidyltransferase, mitochondrial

Proteins
Glycerol-3-phosphate dehydrogenase [NAD(+)], cytoplasmic (Gpd1, P13707); Glycerol-3-phosphate dehydrogenase [NAD(+)], cytoplasmic (Gpd1, Q5DTS5); 1-Acyl-sn-glycerol-3-phosphate acyltransferase epsilon (Agpat5, Q9D1E8); 1-acyl-sn-glycerol-3-phosphate acyltransferase epsilon (Agpat5, Q8CGN6); Phosphatidate cytidylyltransferase 2 (Cds2, Q99L43); Phosphatidate cytidylyltransferase 2 (Cds2, Q6NSU1); CDP-diacylglycerol--glycerol-3-phosphate 3-phosphatidyltransferase, mitochondrial (Pgs1, Q8BHF7); CDP-diacylglycerol--glycerol-3-phosphate 3-phosphatidyltransferase, mitochondrial (Pgs1, Q8R4R7); Phosphatidylglycerophosphatase and protein-tyrosine phosphatase 1 (Ptpmt1, Q66GT5); Phosphatidylglycerophosphatase and protein-tyrosine phosphatase 1 (Ptpmt1, Q9D622); Glycerol-3-phosphate acyltransferase; Cardiolipin synthase

Genes in the diagram
Gpam, Crls1

Metabolites
CDP-DG(i-12:0/i-14:0); Coenzyme A; Cytidine monophosphate; Cytidine triphosphate; Dihydroxyacetone phosphate; Glycerol 3-phosphate; Hydrogen Ion; Isododecanoyl-CoA; Isotetradecanoyl-CoA; LysoPA(i-12:0/0:0); NAD; NADH; PA(i-12:0/i-14:0); PG(16:0/16:0); PGP(i-12:0/i-14:0); Phosphate; Pyrophosphate; Water

References
PMID 3027100, PMID 3755721, PMID 3015943, PMID 1721057, PMID 16682971, PMID 16141072